One subsystem of AGORA 1.03 Olsenella uli DSM 7084, a genome-scale metabolic model of Olsenella uli DSM 7084: 18 reactions and 5 genes.

reaction | equation | compartment | EC | gene rule | PMID
Hydrolysis of L-alanyl-L-aspartate | L-alanyl-L-aspartate + Water <=> L-alanine + L-aspartate(1-) | cytosol | - | (g.2670.peg.752 or g.2670.peg.202 or g.2670.peg.670) or (g.2670.peg.288 or g.2670.peg.420) | -
Hydrolysis of L-alanyl-L-glutamine | L-alanyl-L-glutamine + Water <=> L-alanine + L-glutamine | cytosol | - | (g.2670.peg.202 or g.2670.peg.670 or g.2670.peg.752) or (g.2670.peg.420 or g.2670.peg.288) | -
Hydrolysis of L-alanyl-L-glutamate | L-alanyl-L-glutamate + Water <=> L-alanine + L-glutamate(1-) | cytosol | - | (g.2670.peg.752 or g.2670.peg.202 or g.2670.peg.670) or (g.2670.peg.420 or g.2670.peg.288) | -
Hydrolysis of L-alanylglycine | L-alanylglycine + Water <=> L-alanine + Glycine | cytosol | - | (g.2670.peg.752 or g.2670.peg.670 or g.2670.peg.202) or (g.2670.peg.288 or g.2670.peg.420) | -
Hydrolysis of L-alanyl-L-histidine | L-alanyl-L-histidine + Water <=> L-alanine + L-histidine | cytosol | - | (g.2670.peg.670 or g.2670.peg.202 or g.2670.peg.752) or (g.2670.peg.288 or g.2670.peg.420) | -
Hydrolysis of L-alanyl-L-leucine | L-alanyl-L-leucine + Water <=> L-alanine + L-leucine | cytosol | - | (g.2670.peg.670 or g.2670.peg.202 or g.2670.peg.752) or (g.2670.peg.420 or g.2670.peg.288) | -
Hydrolysis of L-alanyl-L-threonine | L-alanyl-L-threonine + Water <=> L-alanine + L-threonine | cytosol | - | (g.2670.peg.752 or g.2670.peg.202 or g.2670.peg.670) or (g.2670.peg.288 or g.2670.peg.420) | -
Hydrolysis of L-methionyl-L-alanine | Water + L-methionyl-L-alanine <=> L-alanine + L-methionine | cytosol | - | (g.2670.peg.752 or g.2670.peg.670 or g.2670.peg.202) or (g.2670.peg.420 or g.2670.peg.288) | -
Hydrolysis of Glycyl-L-methionine | Glycyl-L-methionine + Water <=> Glycine + L-methionine | cytosol | - | (g.2670.peg.202 or g.2670.peg.670 or g.2670.peg.752) or (g.2670.peg.288 or g.2670.peg.420) | -
Hydrolysis of Glycyl-L-asparagine | Glycyl-L-asparagine + Water <=> L-asparagine + Glycine | cytosol | - | (g.2670.peg.752 or g.2670.peg.670 or g.2670.peg.202) or (g.2670.peg.288 or g.2670.peg.420) | -
Hydrolysis of Glycyl-L-aspartate | Glycyl-L-aspartate + Water <=> L-aspartate(1-) + Glycine | cytosol | - | (g.2670.peg.202 or g.2670.peg.670 or g.2670.peg.752) or (g.2670.peg.420 or g.2670.peg.288) | -
Hydrolysis of Glycyl-L-glutamine | Glycyl-L-glutamine + Water <=> L-glutamine + Glycine | cytosol | - | (g.2670.peg.752 or g.2670.peg.670 or g.2670.peg.202) or (g.2670.peg.288 or g.2670.peg.420) | -
Hydrolysis of Glycyl-L-glutamate | Glycyl-L-glutamate + Water <=> L-glutamate(1-) + Glycine | cytosol | - | (g.2670.peg.202 or g.2670.peg.670 or g.2670.peg.752) or (g.2670.peg.420 or g.2670.peg.288) | -
Hydrolysis of Glycylleucine | Glycylleucine + Water <=> Glycine + L-leucine | cytosol | 3.4.11.2 | (g.2670.peg.202 or g.2670.peg.670 or g.2670.peg.752) or (g.2670.peg.288 or g.2670.peg.420) | -
Hydrolysis of Glycylphenylalanine | Glycylphenylalanine + Water <=> Glycine + L-phenylalanine | cytosol | 3.4.11.2, 3.4.13 | (g.2670.peg.752 or g.2670.peg.670 or g.2670.peg.202) or (g.2670.peg.288 or g.2670.peg.420) | -
Hydrolysis of Prolylglycine | Glycylproline + Water <=> Glycine + L-proline | cytosol | 3.4.13.18 | (g.2670.peg.202 or g.2670.peg.670 or g.2670.peg.752) or (g.2670.peg.288 or g.2670.peg.420) | -
Hydrolysis of Glycyl-L-tyrosine | Glycyl-L-tyrosine + Water <=> Glycine + L-tyrosine | cytosol | - | (g.2670.peg.752 or g.2670.peg.202 or g.2670.peg.670) or (g.2670.peg.288 or g.2670.peg.420) | -
Gly-Cys aminopeptidase | Gly-Cys + Water => L-cysteine + Glycine | cytosol | - | (g.2670.peg.670 or g.2670.peg.202 or g.2670.peg.752) or (g.2670.peg.288 or g.2670.peg.420) | -

Subsystem: Peptide metabolism